Cardiolipin Biosynthesis CL(16:0/20:5(5Z,8Z,11Z,14Z,17Z)/20:2(11Z,14Z)/18:4(6Z,9Z,12Z,15Z)) (SMP0638508)

Organism: Rattus norvegicus
Category: Metabolite Pathway / Metabolic

Description
Cardiolipin (CL) is an important component of the inner mitochondrial membrane where it constitutes about 20% of the total lipid composition. It is essential for the optimal function of numerous enzymes that are involved in mitochondrial energy metabolism (Wikipedia). Cardiolipin biosynthesis occurs mainly in the mitochondria, but there also exists an alternative synthesis route for CDP-diacylglycerol that takes place in the endoplasmic reticulum. This second route may supplement this pathway. All membrane-localized enzymes are coloured dark green in the image. First, dihydroxyacetone phosphate (or glycerone phosphate) from glycolysis is used by the cytosolic enzyme glycerol-3-phosphate dehydrogenase [NAD(+)] to synthesize sn-glycerol 3-phosphate. Second, the mitochondrial outer membrane enzyme glycerol-3-phosphate acyltransferase esterifies an acyl-group to the sn-1 position of sn-glycerol 3-phosphate to form 1-acyl-sn-glycerol 3-phosphate (lysophosphatidic acid or LPA). Third, the enzyme 1-acyl-sn-glycerol-3-phosphate acyltransferase converts LPA into phosphatidic acid (PA or 1,2-diacyl-sn-glycerol 3-phosphate) by esterifying an acyl-group to the sn-2 position of the glycerol backbone. PA is then transferred to the inner mitochondrial membrane to continue cardiolipin synthesis. Fourth, magnesium-dependent phosphatidate cytidylyltransferase catalyzes the conversion of PA into CDP-diacylglycerol. Fifth, CDP-diacylglycerol--glycerol-3-phosphate 3-phosphatidyltransferase synthesizes phosphatidylglycerophosphate (PGP). Sixth, phosphatidylglycerophosphatase and protein-tyrosine phosphatase dephosphorylates PGP to form phosphatidylglycerol (PG). Last, cardiolipin synthase catalyzes the synthesis of cardiolipin by transferring a phosphatidyl group from a second CDP-diacylglycerol to PG. It requires a divalent metal cation cofactor.

References
PMID 15057822, PMID 22673903, PMID 15489334, PMID 15632090